One subsystem of ecoli_k12_genome (kshitijtandon/fisabio-gapseq-workshop), a genome-scale metabolic model of an organism or community that the file does not name: 15 reactions and 9 genes.

reaction | equation | compartment | EC | gene rule | PMID
5-Methyltetrahydrofolate:L-homocysteine S-methyltransferase | Homocysteine + 5-Methyltetrahydrofolate => L-Methionine + Tetrahydrofolate | cytosol | 2.1.1.13 | NP_418443.1 | -
5,6,7,8-Tetrahydrofolate:NAD+ oxidoreductase | NAD + Tetrahydrofolate <=> H+ + NADH + Dihydrofolate | cytosol | 1.5.1.3, 1.5.1.4 | NP_415205.1 or NP_415619.1 or NP_416138.1 | -
5,6,7,8-Tetrahydrofolate:NADP+ oxidoreductase | NADP + Tetrahydrofolate <=> H+ + NADPH + Dihydrofolate | cytosol | 1.5.1.3, 1.5.1.4 | NP_415205.1 or NP_415619.1 or NP_416138.1 | -
Dihydrofolate:NAD+ oxidoreductase | NAD + Dihydrofolate <=> H+ + NADH + Folate | cytosol | 1.5.1.3, 1.5.1.4 | NP_415205.1 or NP_415619.1 or NP_416138.1 | -
Dihydrofolate:NADP+ oxidoreductase | H+ + NADPH + Folate => NADP + Dihydrofolate | cytosol | 1.5.1.3, 1.5.1.4 | NP_415205.1 or NP_415619.1 or NP_416138.1 | -
5,6,7,8-tetrahydrofolate:NADP+ oxidoreductase | 2 H+ + 2 NADPH + Folate => 2 NADP + Tetrahydrofolate | cytosol | 1.5.1.3, 1.5.1.4 | NP_415205.1 or NP_415619.1 or NP_416138.1 | -
5,10-Methylenetetrahydrofolate:glycine hydroxymethyltransferase | H2O + Glycine + 5-10-Methylenetetrahydrofolate <=> L-Serine + Tetrahydrofolate | cytosol | 2.1.2.1 | NP_417046.1 | -
5,10-methylenetetrahydromethanopterin:glycine hydroxymethyltransferase | L-Serine + H4MPT => H2O + Glycine + 5,10-Methylenetetrahydromethanopterin | cytosol | 2.1.2.1 | NP_417046.1 | - Closed in the default model.
TMDSf | 5-10-Methylenetetrahydrofolate + dUMP + FMNH2 <=> H+ + FMN + Tetrahydrofolate + dTMP | cytosol | 2.1.1.45 | NP_417304.1 | -
5,6,7,8-Tetrahydrofolate:NAD+ oxidoreductase | 2 H+ + 2 NADH + Folate => 2 NAD + Tetrahydrofolate | cytosol | 1.5.1.3, 1.5.1.4 | NP_415205.1 or NP_415619.1 or NP_416138.1 | -
5,10-methylenetetrahydrofolate:NADP+ oxidoreductase | NADP + 5-10-Methylenetetrahydrofolate <=> NADPH + 5-10-Methenyltetrahydrofolate | cytosol | 1.5.1.5 | NP_415062.1 | -
5,10-Methenyltetrahydrofolate 5-hydrolase(decyclizing) | H2O + 5-10-Methenyltetrahydrofolate <=> H+ + 10-Formyltetrahydrofolate | cytosol | 3.5.4.9 | NP_415062.1 | -
5,10-Methylenetetrahydrofolate:dUMP C-methyltransferase | 5-10-Methylenetetrahydrofolate + dUMP => Dihydrofolate + dTMP | cytosol | 2.1.1.45 | NP_417304.1 | -
5-Formyltetrahydrofolate cyclo-ligase (ADP-forming) | ATP + 5-Formyltetrahydrofolate => Phosphate + ADP + 5-10-Methenyltetrahydrofolate | cytosol | 6.3.3.2 | NP_417387.3 | -
5-methyltetrahydropteroyltri-L-glutamate:L-selenohomocysteine Se-methyltransferase | 5-Methyltetrahydropteroyltri-L-glutamate + Selenohomocysteine <=> Tetrahydropteroyltri-L-glutamate + Selenomethionine | cytosol | 2.1.1.14 | NP_418273.1 or NP_418443.1 | -

Genes: NP_415205.1, NP_415619.1, NP_416138.1, NP_417046.1, NP_418443.1, NP_415062.1, NP_417304.1, NP_417387.3, NP_418273.1

Subsystem: N10-formyl-tetrahydrofolate biosynthesis